Lysine metabolism in Staphylococcus aureus subsp aureus 21345
Subsystem of AGORA2 Staphylococcus aureus subsp aureus 21345, a genome-scale metabolic model of Staphylococcus aureus subsp aureus 21345, version 2.01. It holds 7 reactions and 8 genes.

1. 4-hydroxy-tetrahydrodipicolinate synthase
   L-Aspartate 4-semialdehyde + Pyruvate <=> 4-hydroxy-tetrahydrodipicolinate + H2O + H+  (cytosol)
   Genes: 904774.3.1539.peg

2. 4-hydroxy-tetrahydrodipicolinate reductase
   4-hydroxy-tetrahydrodipicolinate + H+ + NADH <=> H2O + NAD+ + 2,3,4,5-Tetrahydrodipicolinate  (cytosol)
   Genes: 904774.3.1538.peg

3. L,L-diaminopimelate aminotransferase (irreversible)
   L-glutamate + H2O + H+ + 2,3,4,5-Tetrahydrodipicolinate => LL-2,6-Diaminoheptanedioate + 2-Oxoglutarate  (cytosol)
   Genes: 904774.3.1537.peg

4. diaminopimelate epimerase, EC 5.1.1.7
   LL-2,6-Diaminoheptanedioate <=> meso-2,6-Diaminoheptanedioate  (cytosol)
   Genes: SA21345_RS11915
   MetaNetX MNXR1432

5. diaminopimelate decarboxylase, EC 4.1.1.20
   meso-2,6-Diaminoheptanedioate + H+ => CO2 + L-lysine  (cytosol)
   Genes: 904774.3.1181_21.peg
   MetaNetX MNXR1430

6. Acetyl-L,L-diaminopimelate aminotransferase, EC 2.6.1.-
   2-Oxoglutarate + N6-Acetyl-LL-2,6-diaminoheptanedioate <=> N Acetyl L 2 amino 6 oxopimelate + L-glutamate  (cytosol)
   Genes: 904774.3.1536.peg or 904774.3.39.peg
   MetaNetX MNXR36038

7. N-acetyl-L,L-diaminopimelate deacetylase irreversible
   H2O + N6-Acetyl-LL-2,6-diaminoheptanedioate => LL-2,6-Diaminoheptanedioate + Acetate  (cytosol)
   Genes: 904774.3.1535_18.peg